One subsystem of Path2Models BMID000000142199, a genome-scale metabolic model of Enterococcus faecalis D32: 11 reactions and 10 genes.
The model assigns no subsystems; reactions are grouped by the KEGG pathway of their KEGG reaction, so a group may be only a fragment of its pathway. Arrows are two-way because the pipeline did not curate directions.

reaction | equation | compartment | EC | gene rule | PMID
ATP:(R)-glycerate 3-phosphotransferase | H(+) + 3-phospho-D-glycerate + ADP <-> D-glycerate + ATP | intracellular | 2.7.1.31 | EFD32_2206 | -
UDPglucose:1,2-diacylglycerol 3-D-glucosyltransferase | H(+) + UDP + 3-D-Glucosyl-1,2-diacylglycerol <-> UDP-D-glucose(2-) + 1,2-diacyl-sn-glycerol | intracellular | 2.4.1.157 | EFD32_2494 | -
ATP:1,2-diacylglycerol 3-phosphotransferase | H(+) + a 1,2-diacylglycerol-3-phosphate + ADP <-> ATP + 1,2-diacyl-sn-glycerol | intracellular | 2.7.1.107 | EFD32_2029 | -
1,2-diacyl-sn-glycerol 3-phosphate phosphohydrolase | 1,2-diacyl-sn-glycerol + phosphate <-> a 1,2-diacylglycerol-3-phosphate + H2O | intracellular | 3.1.3.4, 3.1.3.81 | EFD32_2029 | -
acyl-CoA:1-acyl-sn-glycerol-3-phosphate 2-O-acyltransferase | a 1,2-diacylglycerol-3-phosphate + CoA <-> 1-acyl-sn-glycerol 3-phosphate + acyl-CoA | intracellular | 2.3.1.51 | EFD32_2311 | -
acyl-CoA:sn-glycerol-3-phosphate 1-O-acyltransferase | CoA + 1-acyl-sn-glycerol 3-phosphate <-> acyl-CoA + sn-glycerol 3-phosphate(2-) | intracellular | 2.3.1.15 | EFD32_1378 or EFD32_2684 | -
ATP:glycerol 3-phosphotransferase | H(+) + sn-glycerol 3-phosphate(2-) + ADP <-> ATP + alditol | intracellular | 2.7.1.30 | EFD32_1590 | -
glycerol:NAD+ 2-oxidoreductase | H(+) + NADH(2-) + glycerone <-> NAD(+) + alditol | intracellular | 1.1.1.1, 1.1.1.14, 1.1.1.287, 1.1.1.6, 1.1.99.22 | EFD32_1170 | -
glycerol:NADP+ 2-oxidoreductase (glycerone-forming) | H(+) + glycerone + NADPH <-> NADP(+) + alditol | intracellular | 1.1.1.-, 1.1.1.156 | EFD32_1170 | -
sn-glycerol-3-phosphate phosphohydrolase | H2O + sn-glycerol 3-phosphate(2-) <-> alditol + phosphate | intracellular | 3.1.3.21 | EFD32_1590 | -
ATP:glycerone phosphotransferase | H(+) + ADP + glycerone phosphate <-> ATP + glycerone | intracellular | 2.7.1.29 | EFD32_1172 or EFD32_1173 | -

Genes: EFD32_2206, EFD32_2494, EFD32_2311, EFD32_1378, EFD32_2684, EFD32_1172, EFD32_1173, EFD32_1590, EFD32_1170, EFD32_2029

Subsystem: Glycerolipid metabolism